One subsystem of GCF_000154205.1_ASM15420v1_genomic (zimmmermann-kogadeeva-group/GEMsembler), a genome-scale metabolic model of an organism or community that the file does not name: 26 reactions and 10 genes.

- NAD + L-Malate <-> H+ + NADH + Oxaloacetate in the cytosol. (S)-malate:NAD+ oxidoreductase (EC 1.1.1.37), encoded by NZ_DS362247.1_146690_147550.
- H2O + Acetyl-CoA + Oxaloacetate -> H+ + CoA + Citrate in the cytosol. acetyl-CoA:oxaloacetate C-acetyltransferase (thioester-hydrolysing) (EC 2.3.3.16, 2.3.3.1, 4.1.3.7), encoded by NZ_DS362220.1_2949_4418 or NZ_DS362242.1_130481_129141.
- Citrate <-> Isocitrate in the cytosol. citrate hydroxymutase (EC 4.2.1.3, 4.2.1.4), encoded by NZ_DS362242.1_133814_131667.
- NADP + Isocitrate -> CO2 + 2-Oxoglutarate + NADPH in the cytosol. Isocitrate:NADP+ oxidoreductase (decarboxylating) (EC 1.1.1.42), encoded by NZ_DS362242.1_131651_130515.
- CO2 + H+ + Succinyl-CoA + 2 Reducedferredoxin <-> 2-Oxoglutarate + CoA + 2 Oxidizedferredoxin in the cytosol. 2-oxoglutarate synthase (EC 1.2.7.3, 1.2.7.9), encoded by NZ_DS362248.1_292204_293997 and NZ_DS362248.1_294148_295128.
- NADP + Isocitrate <-> H+ + NADPH + Oxalosuccinate in the cytosol. Isocitrate:NADP+ oxidoreductase (decarboxylating) (EC 1.1.1.42), encoded by NZ_DS362242.1_131651_130515.
- H+ + Oxalosuccinate -> CO2 + 2-Oxoglutarate in the cytosol. oxalosuccinate carboxy-lyase (2-oxoglutarate-forming) (EC 1.1.1.42), encoded by NZ_DS362242.1_131651_130515.
- NADP + D-threo-Isocitric acid <-> H+ + NADPH + Oxalosuccinate in the cytosol. Isocitrate:NADP+ oxidoreductase (EC 1.1.1.42), encoded by NZ_DS362242.1_131651_130515.
- NADP + D-erythro-Isocitric acid <-> H+ + NADPH + Oxalosuccinate in the cytosol. Isocitrate:NADP+ oxidoreductase (EC 1.1.1.42), encoded by NZ_DS362242.1_131651_130515.
- Isocitrate <-> H2O + cis-Aconitate in the cytosol. isocitrate hydro-lyase (cis-aconitate-forming) (EC 4.2.1.3, 4.2.1.4), encoded by NZ_DS362242.1_133814_131667.
- Citrate <-> H2O + cis-Aconitate in the cytosol. citrate hydro-lyase (cis-aconitate-forming) (EC 4.2.1.3, 4.2.1.4), encoded by NZ_DS362242.1_133814_131667.
- D-threo-Isocitric acid <-> H2O + cis-Aconitate in the cytosol. isocitrate hydro-lyase (cis-aconitate-forming) (EC 4.2.1.3, 4.2.1.4), encoded by NZ_DS362242.1_133814_131667.
- D-erythro-Isocitric acid <-> H2O + cis-Aconitate in the cytosol. isocitrate hydro-lyase (cis-aconitate-forming) (EC 4.2.1.3, 4.2.1.4), encoded by NZ_DS362242.1_133814_131667.
- Citrate <-> D-threo-Isocitric acid in the cytosol. citrate hydroxymutase (EC 4.2.1.3, 4.2.1.4), encoded by NZ_DS362242.1_133814_131667.
- NADP + D-threo-Isocitric acid -> CO2 + 2-Oxoglutarate + NADPH in the cytosol. Isocitrate:NADP+ oxidoreductase (decarboxylating) (EC 1.1.1.42), encoded by NZ_DS362242.1_131651_130515.
- Citrate <-> D-erythro-Isocitric acid in the cytosol. citrate hydroxymutase (EC 4.2.1.3, 4.2.1.4), encoded by NZ_DS362242.1_133814_131667.
- NADP + D-erythro-Isocitric acid -> CO2 + 2-Oxoglutarate + NADPH in the cytosol. Isocitrate:NADP+ oxidoreductase (decarboxylating) (EC 1.1.1.42), encoded by NZ_DS362242.1_131651_130515.
- L-Malate <-> H2O + Fumarate in the cytosol. (S)-malate hydro-lyase (fumarate-forming) (EC 4.2.1.2), encoded by NZ_DS362220.1_386661_385036.
- Fumarate + Menaquinol 8 -> Succinate + Menaquinone 8 in the cytosol. fumarate reductase (EC 1.3.5.1), encoded by NZ_DS362235.1_26563_25010 or NZ_DS362248.1_406999_408930.
- ATP + CoA + Succinate <-> ADP + Phosphate + Succinyl-CoA in the cytosol. Succinate:CoA ligase (ADP-forming) (EC 6.2.1.5), no gene assigned.
- Succinate + Ubiquinone-8 -> Fumarate + Ubiquinol-8 in the cytosol. fumarate reductase complex (i.e. FRD, involved in anaerobic respiration, repressed in aerobic respiration) (EC 1.3.5.1), encoded by NZ_DS362235.1_26563_25010 or NZ_DS362248.1_406999_408930.
- Fumarate + 2-Demethylmenaquinol 8 -> Succinate + 2-Demethylmenaquinone 8 in the cytosol. fumarate reductase (EC 1.3.5.1), encoded by NZ_DS362235.1_26563_25010 or NZ_DS362248.1_406999_408930.
- Succinate + Ubiquinone-6 -> Fumarate + Ubiquinol-6 in the cytosol. Succinic dehydrogenase (EC 1.3.5.1), encoded by NZ_DS362235.1_26563_25010 or NZ_DS362248.1_406999_408930.
- Fumarate [cytosol] + mql7 [extracellular space] <-> Succinate [cytosol] + Menaquinone 7 [extracellular space]. succinate dehydrogenase (menaquinol 7:0 proton) (EC 1.3.5.1), encoded by NZ_DS362235.1_26563_25010 or NZ_DS362248.1_406999_408930.
- Fumarate [cytosol] + methymenaquinol 7 [extracellular space] -> Succinate [cytosol] + methylmenaquinone 7 [extracellular space]. succinate dehydrogenase (methylmenaquinol 7: 0proton) (EC 1.3.5.1), encoded by NZ_DS362235.1_26563_25010 or NZ_DS362248.1_406999_408930.
- H+ + ATP + CoA + Itaconate <-> ADP + Phosphate + Itaconyl-CoA in the cytosol. Itaconate:CoA ligase (ADP-forming) (EC 6.2.1.5), no gene assigned.

Genes: NZ_DS362242.1_131651_130515, NZ_DS362247.1_146690_147550, NZ_DS362220.1_2949_4418, NZ_DS362242.1_130481_129141, NZ_DS362220.1_386661_385036, NZ_DS362242.1_133814_131667, NZ_DS362235.1_26563_25010, NZ_DS362248.1_406999_408930, NZ_DS362248.1_292204_293997, NZ_DS362248.1_294148_295128

Subsystem: TCA cycle V (2-oxoglutarate synthase)